A KEGG organism pathway
Organism: Bifidobacterium dentium JCM 1195 = DSM 20436 (Prokaryotes > Bacteria > Actinomycetota > Bifidobacterium)
Projected from a reference pathway through KEGG orthologs, so not all of it need apply to this organism.

[Reactions]
- Phosphatidate => CDP-diacylglycerol. CTP + Phosphatidate <=> Diphosphate + CDP-diacylglycerol (R01799, EC 2.7.7.41). Catalysed by phosphatidate cytidylyltransferase: BBDE_1143.
- 1,2-Diacyl-sn-glycerol => Phosphatidate. ATP + 1,2-Diacyl-sn-glycerol <=> ADP + Phosphatidate (R02240, EC 2.7.1.107). Catalysed by diacylglycerol kinase (ATP): BBDE_0462, BBDE_0205.
- sn-Glycerol 3-phosphate <=> Glycerone phosphate. sn-Glycerol 3-phosphate + NAD+ <=> Glycerone phosphate + NADH + H+ (R00842, EC 1.1.1.94). Catalysed by glycerol-3-phosphate dehydrogenase (NAD(P)+): BBDE_0269.
- 1-Acyl-sn-glycerol 3-phosphate => Phosphatidate. Phosphatidate + CoA <=> 1-Acyl-sn-glycerol 3-phosphate + Acyl-CoA (R02241, EC 2.3.1.51). Catalysed by 1-acyl-sn-glycerol-3-phosphate acyltransferase: BBDE_1348.
- sn-Glycerol 3-phosphate <=> Glycerone phosphate. sn-Glycerol 3-phosphate + NADP+ <=> Glycerone phosphate + NADPH + H+ (R00844, EC 1.1.1.94). Catalysed by glycerol-3-phosphate dehydrogenase (NAD(P)+): BBDE_0269.
- CDP-diacylglycerol => Phosphatidylglycerophosphate. CDP-diacylglycerol + sn-Glycerol 3-phosphate <=> CMP + Phosphatidylglycerophosphate (R01801, EC 2.7.8.5). Catalysed by CDP-diacylglycerol---glycerol-3-phosphate 3-phosphatidyltransferase: BBDE_1127, BBDE_1358.
- CDP-diacylglycerol + Phosphatidylglycerol => Cardiolipin. Phosphatidylglycerol + CDP-diacylglycerol <=> Cardiolipin + CMP (R02030, EC 2.7.8.41). Catalysed by cardiolipin synthase (CMP-forming): BBDE_1132.

[Other genes on the map]
- BBDE_0045: conserved hypothetical protein [K01048; EC 3.1.1.5]

This pathway is Glycerophospholipid metabolism - Bifidobacterium dentium JCM 1195 = DSM 20436.
KEGG pathway bdn00564
Class: Metabolism > Lipid metabolism
